Triacylglycerol Metabolism TG(12:0/16:0/26:0) (SMP0006974, PW007832)

Organism: Saccharomyces cerevisiae
Category: Metabolite Pathway / Metabolic

Description
A triglyceride (TG, triacylglycerol, TAG, or triacylglyceride) is an ester derived from glycerol and three fatty acids. The biosynthesis of triacylglycerol is localized to the endoplasmic reticulum membrane and starts with glycerol 3-phosphate reacting with acyl-CoA through a glycerol-3-phosphate O-acyltransferase resulting in the release of lysophosphatidic acid (LPA). This, in turn, reacts with an acyl-CoA through a lipase complex resulting in the release of CoA and phosphatidic acid. Phosphatidic acid reacts with water through a phosphatidic acid phosphohydrolase 1 resulting in the release of a phosphate and a diacylglycerol. This reaction can be reversed through a CTP-dependent diacylglycerol kinase. The diacylglycerol reacts in the endoplasmic reticulum with an acyl-CoA through a diacylglycerol O-acyltransferase resulting in the release of coenzyme A and a triacylglycerol. Triacylglycerol metabolism begins with a reaction with water through lipase resulting in the release of a fatty acid, hydrogen ion, and a diacylglycerol. Diacylglycerol then reacts with a lipase 3 resulting in the release of a fatty acid and a monoacylglycerol. Monoacylglycerol reacts with monoglyceride lipase resulting in the release of a fatty acid in glycerol.

Reactions and transport
1. long-chain fatty acyl-CoA + Glycerol 3-phosphate => Coenzyme A + LPA(12:0/0:0); catalysed by glycerol-3-phosphate O-acyltransferase / dihydroxyacetone phosphate acyltransferase (GPT2); EC 2.3.1.15,2.3.1.42
2. long-chain fatty acyl-CoA + LPA(12:0/0:0) => Coenzyme A + PA(12:0/16:0); catalysed by oleoyl-CoA: lysophosphatidate acyltransferase (LOA1, ALE1, TGL4, SLC1, TGL5); EC 2.3.1.23,2.3.1.51
3. Water + PA(12:0/16:0) => DG(12:0/26:0/0:0) + Phosphate; catalysed by Phosphatidic acid phosphohydrolase 1 (PAH1); EC 3.1.3.4
4. Cytidine triphosphate + DG(12:0/26:0/0:0) => CDP + PA(12:0/16:0) + Hydrogen Ion; catalysed by CTP-dependent diacylglycerol kinase 1 (DGK1); EC 2.7.1.174
5. Water + DG(12:0/26:0/0:0) => Palmitic acid + Hydrogen Ion + MG(16:0/0:0/0:0); catalysed by Lipase 3 (TGL3); EC 3.1.1.3
6. Water + MG(16:0/0:0/0:0) => Glycerol + Palmitic acid + Hydrogen Ion; catalysed by Monoglyceride lipase (YJU3); EC 3.1.1.23
7. DG(12:0/26:0/0:0) + MG(16:0/0:0/0:0) => TG(12:0/16:0/26:0)
8. Water + TG(12:0/16:0/26:0) => Hydrogen Ion + DG(12:0/26:0/0:0) + Fatty Acid; catalysed by triacylglycerol lipase complex (TGL3, TGL4, TGL5, TGL1, TGL2); EC 3.1.1.13
9. long-chain fatty acyl-CoA + DG(12:0/26:0/0:0) => Coenzyme A + TG(12:0/16:0/26:0); catalysed by Diacylglycerol O-acyltransferase 1 (DGA1); EC 2.3.1.20,2.3.1.22
10. long-chain fatty acyl-CoA + Glycerol 3-phosphate => Coenzyme A + LPA(12:0/0:0); catalysed by Glycerol-3-phosphate O-acyltransferase (GPT2, SCT1); EC 2.3.1.15,2.3.1.42

Proteins
Lipase 3 (TGL3, P40308); Lipase 2 (TGL2, P54857); Lipase 5 (TGL5, Q12043); Lipase 4 (TGL4, P36165); Diacylglycerol O-acyltransferase 1 (DGA1, Q08650); Sterol esterase TGL1 (TGL1, P34163); Monoglyceride lipase (YJU3, P28321); Glycerol-3-phosphate O-acyltransferase 2 (GPT2, P36148); Glycerol-3-phosphate O-acyltransferase 1 (SCT1, P32784); acyl-CoA:lyso-phospholipid acyltransferase (ALE1, Q08548); Probable 1-acyl-sn-glycerol-3-phosphate acyltransferase (SLC1, P33333); Lysophosphatidic acid:oleoyl-CoA acyltransferase 1 (LOA1, Q06508); glycerol-3-phosphate O-acyltransferase / dihydroxyacetone phosphate acyltransferase (GPT2, P36148); CTP-dependent diacylglycerol kinase 1 (DGK1, Q12382); Phosphatidic acid phosphohydrolase 1 (PAH1, P32567)

Metabolites
CDP; Coenzyme A; Cytidine triphosphate; DG(12:0/26:0/0:0); Fatty Acid; Glycerol; Glycerol 3-phosphate; Hydrogen Ion; LPA(12:0/0:0); MG(16:0/0:0/0:0); PA(12:0/16:0); Palmitic acid; Phosphate; TG(12:0/16:0/26:0); Water; long-chain fatty acyl-CoA

References
PMID 10515935, PMID 16916618, PMID 16267052, PMID 22345606, PMID 11544256, PMID 8196765, PMID 24374639, PMID 7608137, PMID 1332308, PMID 9169874, PMID 8972579, PMID 8203164, PMID 8408076, PMID 9169867